Organism: Homo sapiens
Category: Metabolic

Reactions and transport
1. NADH + Dihydroxyacetone phosphate + Hydrogen Ion => NAD + Glycerol 3-phosphate; enzyme: Glycerol-3-phosphate dehydrogenase [NAD(+)], cytoplasmic (GPD1)
2. Octanoyl-CoA + Glycerol 3-phosphate => Coenzyme A + LPA(8:0/0:0); enzyme: Glycerol-3-phosphate acyltransferase 1, mitochondrial (GPAM)
3. LPA(8:0/0:0) + Lauroyl-CoA => Coenzyme A + PA(8:0/12:0); enzyme: 1-acyl-sn-glycerol-3-phosphate acyltransferase alpha (AGPAT1)
4. PA(8:0/12:0) + Water => DG(8:0/12:0/0:0) + Phosphate; enzyme: Phosphatidate phosphatase LPIN1 (LPIN1)
5. Isononadecanoyl-CoA + DG(8:0/12:0/0:0) => Coenzyme A + TG(8:0/12:0/i-19:0); enzyme: Diacylglycerol O-acyltransferase 1 (DGAT1)

Linked pathways
Glycolysis via Dihydroxyacetone phosphate

Proteins
Glycerol-3-phosphate acyltransferase 1, mitochondrial (GPAM, Q9HCL2); Glycerol-3-phosphate dehydrogenase [NAD(+)], cytoplasmic (GPD1, P21695); 1-acyl-sn-glycerol-3-phosphate acyltransferase alpha (AGPAT1, Q99943); Diacylglycerol O-acyltransferase 1 (DGAT1, O75907); Phosphatidate phosphatase LPIN1 (LPIN1, Q14693)

Metabolites
Coenzyme A; DG(8:0/12:0/0:0); Dihydroxyacetone phosphate; Glycerol 3-phosphate; Hydrogen Ion; Isononadecanoyl-CoA; LPA(8:0/0:0); Lauroyl-CoA; NAD; NADH; Octanoyl-CoA; PA(8:0/12:0); Phosphate; TG(8:0/12:0/i-19:0); Water

Summary
A triglyceride (TG, triacylglycerol, TAG, or triacylglyceride) is an ester derived from glycerol and three fatty acids. Triglycerides are the main constituents of body fat in humans and other animals, as well as vegetable fat. They are also present in the blood to enable the bidirectional transference of adipose fat and blood glucose from the liver, and are a major component of human skin oils. (Wikipedia) De novo biosynthesis of triglycerides is also known as the phosphatidic acid pathway, and it is mainly associated with the liver and adipose tissue. All membrane-localized enzymes are coloured dark green in the image. First, dihydroxyacetone phosphate (or glycerone phosphate) from glycolysis is used by the cytosolic enzyme glycerol-3-phosphate dehydrogenase [NAD(+)] to synthesize sn-glycerol 3-phosphate. Second, the mitochondrial outer membrane enzyme glycerol-3-phosphate acyltransferase esterifies an acyl-group to the sn-1 position of sn-glycerol 3-phosphate to form 1-acyl-sn-glycerol 3-phosphate (lysophosphatidic acid or LPA). The next three steps are localized to the endoplasmic reticulum membrane. The enzyme 1-acyl-sn-glycerol-3-phosphate acyltransferase converts LPA into phosphatidic acid (1,2-diacyl-sn-glycerol 3-phosphate) by esterifying an acyl-group to the sn-2 position of the glycerol backbone. Next, magnesium-dependent phosphatidate phosphatase catalyzes the conversion of phosphatidic acid into diacylglycerol. Last, the enzyme diacylglycerol O-acyltransferase synthesizes triacylglycerol from diacylglycerol and a fatty acyl-CoA.

References
PMID 18238778, PMID 21873652, PMID 16214399, PMID 8944226, PMID 24549054, PMID 7772607, PMID 14702039, PMID 17974005

Pathway: De Novo Triacylglycerol Biosynthesis TG(8:0/12:0/i-19:0) (SMP0037180, PW038083)